JX_bin_36_pep (JianfengLiu1/Biohydrogen_GEMs_iMeta): Glycolysis / Gluconeogenesis
Organism: an organism or community that the file does not name
21 reactions and 18 genes.
The model file names no subsystems; reactions are grouped by the subsystem or pathway that their identifiers have in BiGG, VMH, KEGG or MetaCyc, so a group may be only a fragment of its pathway.

1. Enolase, EC 4.2.1.11
   D-Glycerate 2-phosphate <-> H2O + Phosphoenolpyruvate  (cytosol)
   Genes: JX_bin_36_GM000936

2. Pyruvate kinase, EC 2.7.1.40
   ADP + H+ + Phosphoenolpyruvate -> ATP + Pyruvate  (cytosol)
   Genes: JX_bin_36_GM001484

3. Pyruvate-ferredoxin oxidoreductase, EC 1.2.7.1, 1.2.7.11
   CoA + 2 Oxidized ferredoxin + Pyruvate -> Acetyl-CoA + CO2 + 2 Reduced ferredoxin + H+  (cytosol)
   Genes: JX_bin_36_GM000991

4. Glucose-1-phosphatase, EC 3.1.3.10
   D-Glucose 1-phosphate + H2O -> D-Glucose + Phosphate  (cytosol)
   Genes: JX_bin_36_GM000665

5. Aldose 1-epimerase (glucose)
   D-Glucose (glc__bD_c) <-> D-Glucose (glc__D_c)  (cytosol)
   Genes: JX_bin_36_GM001375

6. GalMr_2
   Alpha D-glucose <-> D-Glucose  (cytosol)

7. Hexokinase (D-glucose:ATP), EC 2.7.1.1, 2.7.1.2
   ATP + D-Glucose -> ADP + D-Glucose 6-phosphate + H+  (cytosol)
   Genes: JX_bin_36_GM001639

8. Glucose-6-phosphate isomerase, EC 5.3.1.9
   D-Glucose 6-phosphate <-> D-Fructose 6-phosphate  (cytosol)
   Genes: JX_bin_36_GM000697

9. Phosphofructokinase, EC 2.7.1.11
   ATP + D-Fructose 6-phosphate -> ADP + D-Fructose 1,6-bisphosphate + H+  (cytosol)
   Genes: JX_bin_36_GM001633

10. Fructose-bisphosphate aldolase, EC 4.1.2.13
   D-Fructose 1,6-bisphosphate <-> Dihydroxyacetone phosphate + Glyceraldehyde 3-phosphate  (cytosol)
   Genes: JX_bin_36_GM001716

11. Triose-phosphate isomerase, EC 5.3.1.1
   Dihydroxyacetone phosphate <-> Glyceraldehyde 3-phosphate  (cytosol)
   Genes: JX_bin_36_GM001753

12. Glyceraldehyde-3-phosphate dehydrogenase, EC 1.2.1.12, 1.2.1.59
   Glyceraldehyde 3-phosphate + NAD+ + Phosphate <-> 3-Phospho-D-glyceroyl phosphate + H+ + NADH  (cytosol)
   Genes: JX_bin_36_GM001755

13. Glyceraldehyde-3-phosphate dehydrogenase (NAD(P)+) (phosphorylating), EC 1.2.1.13, 1.2.1.59
   3-Phospho-D-glyceroyl phosphate + H+ + NADPH -> Glyceraldehyde 3-phosphate + NADP+ + Phosphate  (cytosol)
   Genes: JX_bin_36_GM001755

14. Phosphoglycerate kinase, EC 2.7.2.3
   3-Phospho-D-glycerate + ATP <-> 3-Phospho-D-glyceroyl phosphate + ADP  (cytosol)
   Genes: JX_bin_36_GM001754

15. Fructose-bisphosphatase, EC 3.1.3.11
   D-Fructose 1,6-bisphosphate + H2O -> D-Fructose 6-phosphate + Phosphate  (cytosol)
   Genes: JX_bin_36_GM000665

16. Glucose-6-phosphateisomerase,glycosome
   Alpha-D-glucose 6 phosphate <-> D-Fructose 6-phosphate  (cytosol)
   Genes: JX_bin_36_GM000697

17. Glucose-1-phosphate adenylyltransferase, EC 2.7.7.27
   ATP + D-Glucose 1-phosphate + H+ -> ADPglucose + Diphosphate  (cytosol)
   Genes: JX_bin_36_GM001165 or JX_bin_36_GM001166

18. Phosphoglucomutase, EC 5.4.2.2, 5.4.2.5
   D-Glucose 1-phosphate <-> Alpha-D-glucose 6 phosphate  (cytosol)
   Genes: JX_bin_36_GM000502

19. Phosphoglycerate mutase, EC 5.4.2.1, 5.4.2.11, 5.4.2.12
   D-Glycerate 2-phosphate <-> 3-Phospho-D-glycerate  (cytosol)
   Genes: JX_bin_36_GM000576 or JX_bin_36_GM000934

20. 1,4-alpha-glucan branching enzyme (glycogen -> bglycogen), EC 2.4.1.18
   Glycogen C6H10O5 -> Branching glycogen  (cytosol)
   Genes: JX_bin_36_GM000566

21. Glycogen debranching enzyme (bglycogen -> glycogen), EC 2.4.1.18
   Branching glycogen -> Glycogen C6H10O5  (cytosol)